One subsystem of 1693.0 (lanl/friendlyNets), a genome-scale metabolic model of Bifidobacterium minimum: 3 reactions and 11 genes.
The model file names no subsystems; reactions are grouped by the subsystem or pathway that their identifiers have in BiGG, VMH, KEGG or MetaCyc, so a group may be only a fragment of its pathway.

1. acetaldehyde:NAD+ oxidoreductase (CoA-acetylating), EC 1.2.1.10
   Acetaldehyde + NAD + CoA <-> NADH + Acetyl-CoA + H+  (cytosol)
   Genes: KFI72224.1 or KFI72225.1 or KFI72224.1 or KFI72225.1

2. (S)-3-hydroxyacyl-CoA:NAD+ oxidoreductase, EC 1.1.1.157, 1.1.1.35
   (3S)-3-Hydroxyadipyl-CoA + NAD + 4 H+ <-> 3-Oxoadipyl-CoA + NADH  (cytosol)
   Genes: KFI73224.1

3. L-Phenylalanine:2-oxoglutarate aminotransferase, EC 2.6.1.1, 2.6.1.5, 2.6.1.57
   2-Oxoglutarate + L-Phenylalanine <-> L-Glutamate + Phenylpyruvate  (cytosol)
   Genes: (KFI72203.1 and KFI73063.1) or KFI71330.1 or KFI74031.1 or KFI71800.1 or KFI72160.1 or KFI73994.1 or KFI73246.1

Genes: KFI72224.1, KFI72225.1, KFI73224.1, KFI72203.1, KFI73063.1, KFI71330.1, KFI74031.1, KFI71800.1, KFI72160.1, KFI73994.1, KFI73246.1

Subsystem: Phenylalanine metabolism